iGC535_Methane (abzuniga22/gem3): Unassigned
Organism: Nitrosomonas europaea
7 reactions and 9 genes.

1. Catalase, EC 1.11.1.21, 1.11.1.6
   2 Hydrogen peroxide -> O2 + 2 H2O  (cytosol)
   Genes: ALW85_RS09820
   Note: Reaction included by getModelFromHomology

2. DsbD reductase
   Reduced thioredoxin + Fused thiol:disulfide interchange protein (oxidized) -> Oxidized thioredoxin + Fused thiol:disulfide interchange protein (reduced)  (cytosol)
   Genes: ALW85_RS12450 and ALW85_RS05390
   Note: Reaction included by getModelFromHomology

3. Glutaredoxin reductase, EC 1.8.4.2
   2 Reduced glutathione + Glutaredoxin (oxidized) -> Glutaredoxin (reduced) + Oxidized glutathione  (cytosol)
   Genes: ALW85_RS11555
   Note: Reaction included by getModelFromHomology

4. Glutathione peridoxase, EC 1.11.1.9
   Hydrogen peroxide + 2 Reduced glutathione -> 2 H2O + Oxidized glutathione  (cytosol)
   Genes: ALW85_RS06260
   Note: Reaction included by getModelFromHomology

5. NADH peroxidase, EC 1.11.1.1
   H+ + NADH + Hydrogen peroxide -> 2 H2O + NAD+  (cytosol)
   Genes: ALW85_RS12860 and ALW85_RS10045
   Note: Reaction included by getModelFromHomology

6. Superoxide dismutase, EC 1.15.1.1
   2 H+ + 2 Superoxide anion -> O2 + Hydrogen peroxide  (cytosol)
   Genes: ALW85_RS04550
   Note: Reaction included by getModelFromHomology

7. Hydrogen peroxide reductase (thioredoxin), EC 1.11.1.15, 1.11.1.16
   Reduced thioredoxin + Hydrogen peroxide -> 2 H2O + Oxidized thioredoxin  (cytosol)
   Genes: (ALW85_RS04030) and (ALW85_RS06260) and (ALW85_RS12860)
   Note: Reaction included by getModelFromHomology